Respiratory chain in an organism or community that the file does not name
Subsystem of MD3 (SystemsBioinformatics/pub-data), a genome-scale metabolic model of an organism or community that the file does not name. It holds 3 reactions and 5 genes.

- 2 Ferricytochrome c-553 [cytosol] + 2 H+ [cytosol] + Menaquinol 6 [cytosol] -> 2 Ferrocytochrome c-553 [cytosol] + 4 H+ [extracellular space] + Menaquinone 6 [cytosol]. BC10 new, encoded by BP2491. MetaNetX MNXR96216.
- 4 Ferrocytochrome c-553 [cytosol] + 5.98 H+ [cytosol] + O2 [cytosol] -> 4 Ferricytochrome c-553 [cytosol] + 1.99 H2O [cytosol] + 2 H+ [extracellular space] + 0.005 Superoxide anion [cytosol]. CYOO HP, encoded by BP2491. MetaNetX MNXR96972.
- 3 H+ [cytosol] + Menaquinone 6 [cytosol] + NADPH [cytosol] -> 2 H+ [extracellular space] + Menaquinol 6 [cytosol] + NADP+ [cytosol]. NDH 1, encoded by BP0842 and BP0844 and BP0849 and BP0853. MetaNetX MNXR101927.